Reactions with no subsystem in Solidesulfovibrio magneticus RS-1 (part 2 of 2)
Subsystem of KBase model GCF_000010665.1, a genome-scale metabolic model of Solidesulfovibrio magneticus RS-1. It holds 229 reactions and 164 genes.

110. 6-methyl-3-hydroxy-octanoyl-ACP hydro-lyase, EC 4.2.1.0
   6-methyl-3-hydroxy-octanoyl-ACP => H2O + 6-methyl-trans-oct-2-enoyl-ACP  (cytosol)

111. 6-methyl-trans-oct-2-enoyl-ACP:NAD+ oxidoreductase (A-specific), EC 1.3.1.0
   NADH + H+ + 6-methyl-trans-oct-2-enoyl-ACP => NAD + 6-methyl-octanoyl-ACP  (cytosol)
   Genes: DMR_RS12600

112. 6-methyl-octanoyl-ACP:malonyl-[acyl-carrier-protein] C-acyltransferase (decarboxylating), EC 2.3.1.0
   Malonyl-acyl-carrierprotein- + 6-methyl-octanoyl-ACP => CO2 + ACP + 8-methyl-3-oxo-decanoyl-ACP  (cytosol)
   Genes: DMR_RS18805 and DMR_RS18790

113. 8-methyl-3-oxo-decanoyl-ACP:NADP+ oxidoreductase, EC 1.1.1.0
   NADPH + H+ + 8-methyl-3-oxo-decanoyl-ACP <=> NADP + 8-methyl-3-hydroxy-decanoyl-ACP  (cytosol)
   Genes: DMR_RS17740 and DMR_RS18795

114. 8-methyl-3-hydroxy-decanoyl-ACP hydro-lyase, EC 4.2.1.0
   8-methyl-3-hydroxy-decanoyl-ACP => H2O + 8-methyl-trans-dec-2-enoyl-ACP  (cytosol)

115. 8-methyl-trans-dec-2-enoyl-ACP:NAD+ oxidoreductase (A-specific), EC 1.3.1.0
   NADH + H+ + 8-methyl-trans-dec-2-enoyl-ACP => NAD + 8-methyl-decanoyl-ACP  (cytosol)
   Genes: DMR_RS12600

116. 8-methyl-decanoyl-ACP:malonyl-[acyl-carrier-protein] C-acyltransferase (decarboxylating), EC 2.3.1.0
   Malonyl-acyl-carrierprotein- + 8-methyl-decanoyl-ACP => CO2 + ACP + 10-methyl-3-oxo-dodecanoyl-ACP  (cytosol)
   Genes: DMR_RS18805 and DMR_RS18790

117. 10-methyl-3-oxo-dodecanoyl-ACP:NADP+ oxidoreductase, EC 1.1.1.0
   NADPH + H+ + 10-methyl-3-oxo-dodecanoyl-ACP <=> NADP + 10-methyl-3-hydroxy-dodecanoyl-ACP  (cytosol)
   Genes: DMR_RS17740 and DMR_RS18795

118. 10-methyl-3-hydroxy-dodecanoyl-ACP hydro-lyase, EC 4.2.1.0
   10-methyl-3-hydroxy-dodecanoyl-ACP => H2O + 10-methyl-trans-dodec-2-enoyl-ACP  (cytosol)

119. 10-methyl-trans-dodec-2-enoyl-ACP:NAD+ oxidoreductase (A-specific), EC 1.3.1.0
   NADH + H+ + 10-methyl-trans-dodec-2-enoyl-ACP => NAD + 10-methyl-dodecanoyl-ACP  (cytosol)
   Genes: DMR_RS12600

120. 10-methyl-dodecanoyl-ACP:malonyl-[acyl-carrier-protein] C-acyltransferase (decarboxylating), EC 2.3.1.0
   Malonyl-acyl-carrierprotein- + 10-methyl-dodecanoyl-ACP => CO2 + ACP + 12-methyl-3-oxo-tetra-decanoyl-ACP  (cytosol)
   Genes: DMR_RS18805 and DMR_RS18790

121. 12-methyl-3-oxo-tetra-decanoyl-ACP:NADP+ oxidoreductase, EC 1.1.1.0
   NADPH + H+ + 12-methyl-3-oxo-tetra-decanoyl-ACP <=> NADP + 12-methyl-3-hydroxy-tetra-decanoyl-ACP  (cytosol)
   Genes: DMR_RS17740 and DMR_RS18795

122. 12-methyl-3-hydroxy-tetra-decanoyl-ACP hydro-lyase, EC 4.2.1.0
   12-methyl-3-hydroxy-tetra-decanoyl-ACP => H2O + 12-methyl-trans-tetra-dec-2-enoyl-ACP  (cytosol)

123. 12-methyl-trans-tetra-dec-2-enoyl-ACP:NAD+ oxidoreductase (A-specific), EC 1.3.1.0
   NADH + H+ + 12-methyl-trans-tetra-dec-2-enoyl-ACP => NAD + 12-methyl-tetra-decanoyl-ACP  (cytosol)
   Genes: DMR_RS12600

124. 12-methyl-tetra-decanoyl-ACP:malonyl-[acyl-carrier-protein] C-acyltransferase (decarboxylating), EC 2.3.1.0
   Malonyl-acyl-carrierprotein- + 12-methyl-tetra-decanoyl-ACP => CO2 + ACP + 14-methyl-3-oxo-hexa-decanoyl-ACP  (cytosol)
   Genes: DMR_RS18805 and DMR_RS18790

125. 14-methyl-3-oxo-hexa-decanoyl-ACP:NADP+ oxidoreductase, EC 1.1.1.0
   NADPH + H+ + 14-methyl-3-oxo-hexa-decanoyl-ACP <=> NADP + 14-methyl-3-hydroxy-hexa-decanoyl-ACP  (cytosol)
   Genes: DMR_RS17740 and DMR_RS18795

126. 14-methyl-3-hydroxy-hexa-decanoyl-ACP hydro-lyase, EC 4.2.1.0
   14-methyl-3-hydroxy-hexa-decanoyl-ACP => H2O + 14-methyl-trans-hexa-dec-2-enoyl-ACP  (cytosol)

127. 14-methyl-trans-hexa-dec-2-enoyl-ACP:NAD+ oxidoreductase (A-specific), EC 1.3.1.0
   NADH + H+ + 14-methyl-trans-hexa-dec-2-enoyl-ACP => NAD + 14-methyl-hexa-decanoyl-ACP  (cytosol)
   Genes: DMR_RS12600

128. isohexadecanoyl-lipoteichoic acid synthesis (n=24), linked, unsubstituted, EC 2.7.8.12
   24 CDPglycerol + Diglucosyl-1,2 diisohexadecanoylglycerol <=> 24 CMP + 24 H+ + Isohexadecanoyllipoteichoic acid (n=24), linked, unsubstituted  (cytosol)
   Genes: DMR_RS22150

129. isohexadecanoyl-lipoteichoic acid synthesis (n=24), linked, N-acetylglucosamine substituted, EC 2.7.8.-
   24 UDP-N-acetylglucosamine + Isohexadecanoyllipoteichoic acid (n=24), linked, unsubstituted <=> 24 UDP + Isohexadecanoyllipoteichoic acid (n=24), linked, N-acetyl-D-glucosamine  (cytosol)
   Genes: DMR_RS02300

130. citrate hydroxymutase, EC 4.2.1.3
   Citrate <=> Isocitrate  (cytosol)
   Genes: DMR_RS18320
   KEGG R01324

131. DNA replication
   => DNA replication  (cytosol)
   Genes: DMR_RS01205 and DMR_RS21795 and DMR_RS00005 and DMR_RS08655 and DMR_RS06295 and DMR_RS05845 and DMR_RS05000 and DMR_RS11285 and DMR_RS13115 and DMR_RS00010 and DMR_RS09795 and DMR_RS00015 and DMR_RS12090 and DMR_RS19620 and DMR_RS14690 and DMR_RS11885 and DMR_RS12270 and DMR_RS00020 and DMR_RS19695

132. aminopeptidase, EC 3.4.13.18
   H2O + gly-asp-L <=> Glycine + L-Aspartate  (cytosol)
   Genes: DMR_RS05685 or DMR_RS05285

133. Gly-Phe aminopeptidase, EC 3.4.11.2
   H2O + Gly-Phe <=> Glycine + L-Phenylalanine  (cytosol)
   Genes: DMR_RS05685 or DMR_RS05285

134. aminopeptidase, EC 3.4.13.18
   H2O + L-alanylglycine <=> Glycine + L-Alanine  (cytosol)
   Genes: DMR_RS05685 or DMR_RS05285

135. Gly-Try aminopeptidase, EC 3.4.11.2
   H2O + Gly-Tyr <=> Glycine + L-Tyrosine  (cytosol)
   Genes: DMR_RS05685 or DMR_RS05285

136. aminopeptidase, EC 3.4.13.18
   H2O + Gly-Gln <=> Glycine + L-Glutamine  (cytosol)
   Genes: DMR_RS05685 or DMR_RS05285

137. Gly-Cys aminopeptidase, EC 3.4.11.2
   H2O + Gly-Cys <=> Glycine + L-Cysteine  (cytosol)
   Genes: DMR_RS05685 or DMR_RS05285

138. methionyl aminopeptidase
   H2O + gly-glu-L <=> L-Glutamate + Glycine  (cytosol)
   Genes: DMR_RS05685 or DMR_RS05285

139. 10-Formyltetrahydrofolate:L-glutamate ligase (ADP-forming), EC 6.3.2.12, 6.3.2.17
   ATP + L-Glutamate + 10-Formyltetrahydrofolate => ADP + Phosphate + H+ + 10-Formyl-THF-L-glutamate  (cytosol)
   Genes: DMR_RS14555
   KEGG R01654

140. methionyl aminopeptidase
   H2O + ala-L-glu-L <=> L-Glutamate + L-Alanine  (cytosol)
   Genes: DMR_RS05685 or DMR_RS05285

141. 4-Hydroxy-L-glutamate:2-oxoglutarate aminotransferase, EC 2.6.1.23
   2-Oxoglutarate + 4-Hydroxy-L-glutamate <=> L-Glutamate + 4-Hydroxy-2-oxoglutarate  (cytosol)
   Genes: DMR_RS16425 and DMR_RS21705 and DMR_RS13415 and DMR_RS21290 and DMR_RS13950
   KEGG R03266

142. methionyl aminopeptidase
   H2O + ala-L-Thr-L <=> L-Alanine + L-Threonine  (cytosol)
   Genes: DMR_RS05685 or DMR_RS05285

143. aminopeptidase, EC 3.4.13.18
   H2O + Ala-Gln <=> L-Alanine + L-Glutamine  (cytosol)
   Genes: DMR_RS05685 or DMR_RS05285

144. aminopeptidase, EC 3.4.13.18
   H2O + ala-L-asp-L <=> L-Alanine + L-Aspartate  (cytosol)
   Genes: DMR_RS05685 or DMR_RS05285

145. aminopeptidase, EC 3.4.13.18
   H2O + Ala-His <=> L-Alanine + L-Histidine  (cytosol)
   Genes: DMR_RS05685 or DMR_RS05285

146. methionyl aminopeptidase
   H2O + H+ + met-L-ala-L <=> L-Alanine + L-Methionine  (cytosol)
   Genes: DMR_RS05685 or DMR_RS05285

147. aminopeptidase, EC 3.4.13.18
   H2O + Gly-Met <=> Glycine + L-Methionine  (cytosol)
   Genes: DMR_RS05685 or DMR_RS05285

148. Gly-Leu aminopeptidase, EC 3.4.11.2
   H2O + Gly-Leu <=> Glycine + L-Leucine  (cytosol)
   Genes: DMR_RS05685 or DMR_RS05285

149. methionyl aminopeptidase
   H2O + gly-asn-L <=> Glycine + L-Asparagine  (cytosol)
   Genes: DMR_RS05685 or DMR_RS05285

150. 2-Acetolactate carboxy-lyase, EC 4.1.1.5
   H+ + ALCTT => CO2 + ACTN  (cytosol)
   Genes: DMR_RS06250
   KEGG R02947

151. NAD kinase (dTTP), EC 2.7.1.23
   NAD + TTP <=> NADP + H+ + dTDP  (cytosol)
   Genes: DMR_RS15045

152. methionyl aminopeptidase
   H2O + gly-pro-L => Glycine + L-Proline  (cytosol)
   Genes: DMR_RS05685 or DMR_RS05285

153. (S)-2-methylbutanoyl-CoA:oxygen 2,3-oxidoreductase, EC 1.3.99.2
   O2 + 2 2-Methylbutyryl-CoA => 2 H2O + 2 Tiglyl-CoA  (cytosol)
   Genes: DMR_RS20090

154. FACOAL150(anteiso), EC 6.2.1.3
   ATP + CoA + fa4 => PPi + AMP + fa4coa  (cytosol)
   Genes: DMR_RS22165 and DMR_RS09260 and DMR_RS04405

155. pyruvate ferredoxin oxidoreductase, EC 1.2.7.1
   CO2 + Acetyl-CoA + H+ + Reducedferredoxin <=> CoA + Pyruvate + Oxidizedferredoxin  (cytosol)
   Genes: DMR_RS09475

156. 2-Acetolactate pyruvate-lyase (carboxylating), EC 2.2.1.6
   TPP + ALCTT <=> Pyruvate + 2-Hydroxyethyl-ThPP  (cytosol)
   Genes: DMR_RS16120 and DMR_RS10370 and DMR_RS10375
   KEGG R03050

157. (S)-2-Aceto-2-hydroxybutanoate pyruvate-lyase (carboxylating), EC 2.2.1.6
   2-Oxobutyrate + 2-Hydroxyethyl-ThPP <=> TPP + 2-Aceto-2-hydroxybutanoate  (cytosol)
   Genes: DMR_RS16120 and DMR_RS10370 and DMR_RS10375
   KEGG R04673

158. NCAIR synthetase and NCAIR mutase
   ATP + H2CO3 + AIR => ADP + Phosphate + H+ + 5'-Phosphoribosyl-4-carboxy-5-aminoimidazole  (cytosol)
   Genes: DMR_RS07825

159. 14-methyl-trans-pentadec-2-enoyl-ACP:NAD+ oxidoreductase (A-specific), EC 1.3.1.0
   NADH + H+ + 14-methyl-trans-pentadec-2-enoyl-ACP => NAD + 14-methyl-pentadecanoyl-ACP  (cytosol)
   Genes: DMR_RS12600

160. 4-amino-5-hydroxymethyl-2-methylpyrimidine synthetase
   H2O + AIR <=> 0.5 O2 + Phosphate + H+ + Glycolaldehyde + Toxopyrimidine  (cytosol)
   Genes: DMR_RS14980

161. isoheptadecanoyl-lipoteichoic acid synthesis (n=24), linked, unsubstituted, EC 2.7.8.12
   24 CDPglycerol + Diglucosyl-1,2 diisoheptadecanoylglycerol <=> 24 CMP + 24 H+ + Isoheptadecanoyllipoteichoic acid (n=24), linked, unsubstituted  (cytosol)
   Genes: DMR_RS22150

162. isoheptadecanoyl-lipoteichoic acid synthesis (n=24), linked, N-acetylglucosamine substituted, EC 2.7.8.-
   24 UDP-N-acetylglucosamine + Isoheptadecanoyllipoteichoic acid (n=24), linked, unsubstituted <=> 24 UDP + Isoheptadecanoyllipoteichoic acid (n=24), linked, N-acetyl-D-glucosamine  (cytosol)
   Genes: DMR_RS02300

163. Acetyl-CoA:carbon-dioxide ligase (ADP-forming), EC 6.4.1.2
   Acetyl-CoA + Carboxybiotin-carboxyl-carrier protein => Malonyl-CoA + Holo-[carboxylase]  (cytosol)
   Genes: DMR_RS05830
   KEGG R04386

164. 10-methyl-trans-undec-2-enoyl-ACP:NAD+ oxidoreductase (A-specific), EC 1.3.1.0
   NADH + H+ + 10-methyl-trans-undec-2-enoyl-ACP => NAD + 10-methyl-undecanoyl-ACP  (cytosol)
   Genes: DMR_RS12600

165. 10-methyl-undecanoyl-ACP:malonyl-[acyl-carrier-protein] C-acyltransferase (decarboxylating), EC 2.3.1.0
   Malonyl-acyl-carrierprotein- + 10-methyl-undecanoyl-ACP => CO2 + ACP + 12-methyl-3-oxo-tridecanoyl-ACP  (cytosol)
   Genes: DMR_RS18805 and DMR_RS18790

166. 12-methyl-3-oxo-tridecanoyl-ACP:NADP+ oxidoreductase, EC 1.1.1.0
   NADPH + H+ + 12-methyl-3-oxo-tridecanoyl-ACP <=> NADP + 12-methyl-3-hydroxy-tridecanoyl-ACP  (cytosol)
   Genes: DMR_RS17740 and DMR_RS18795

167. 6-methyl-trans-hept-2-enoyl-ACP:NAD+ oxidoreductase (A-specific), EC 1.3.1.0
   NADH + H+ + 6-methyl-trans-hept-2-enoyl-ACP => NAD + 6-methyl-heptanoyl-ACP  (cytosol)
   Genes: DMR_RS12600

168. 6-methyl-heptanoyl-ACP:malonyl-[acyl-carrier-protein] C-acyltransferase (decarboxylating), EC 2.3.1.0
   Malonyl-acyl-carrierprotein- + 6-methyl-heptanoyl-ACP => CO2 + ACP + 8-methyl-3-oxo-nonanoyl-ACP  (cytosol)
   Genes: DMR_RS18805 and DMR_RS18790

169. 8-methyl-3-oxo-nonanoyl-ACP:NADP+ oxidoreductase, EC 1.1.1.0
   NADPH + H+ + 8-methyl-3-oxo-nonanoyl-ACP <=> NADP + 8-methyl-3-hydroxy-nonanoyl-ACP  (cytosol)
   Genes: DMR_RS17740 and DMR_RS18795

170. stearoyl-lipoteichoic acid synthesis (n=24), linked, unsubstituted, EC 2.7.8.12
   24 CDPglycerol + Diglucosyl-1,2 distearoylglycerol <=> 24 CMP + 24 H+ + Stearoyllipoteichoic acid (n=24), linked, unsubstituted  (cytosol)
   Genes: DMR_RS22150

171. stearoyl-lipoteichoic acid synthesis (n=24), linked, N-acetylglucosamine substituted, EC 2.7.8.-
   24 UDP-N-acetylglucosamine + Stearoyllipoteichoic acid (n=24), linked, unsubstituted <=> 24 UDP + Stearoyllipoteichoic acid (n=24), linked, N-acetyl-D-glucosamine  (cytosol)
   Genes: DMR_RS02300

172. guanylate kinase (GMP:dATP)
   H+ + dATP + GMP <=> GDP + dADP  (cytosol)
   Genes: DMR_RS15455

173. RNA transcription
   => RNA transcription  (cytosol)
   Genes: DMR_RS13505 and DMR_RS09800 and DMR_RS20365 and DMR_RS06360 and DMR_RS05705 and DMR_RS06835 and DMR_RS15125 and DMR_RS16390 and DMR_RS14880 and DMR_RS14875

174. aldehyde dehydrogenase (aminoacetaldehyde, NAD)
   H2O + NAD + Aminoacetaldehyde => NADH + Glycine + 2 H+  (cytosol)
   Genes: DMR_RS22425

175. aminopeptidase, EC 3.4.13.18
   H2O + Ala-Leu => L-Alanine + L-Leucine  (cytosol)
   Genes: DMR_RS05685 or DMR_RS05285

176. isotetradecanoyl-lipoteichoic acid synthesis (n=24), linked, unsubstituted, EC 2.7.8.12
   24 CDPglycerol + Diglucosyl-1,2 diisotetradecanoylglycerol <=> 24 CMP + 24 H+ + Isotetradecanoyllipoteichoic acid (n=24), linked, unsubstituted  (cytosol)
   Genes: DMR_RS22150

177. isotetradecanoyl-lipoteichoic acid synthesis (n=24), linked, N-acetylglucosamine substituted, EC 2.7.8.-
   24 UDP-N-acetylglucosamine + Isotetradecanoyllipoteichoic acid (n=24), linked, unsubstituted <=> 24 UDP + Isotetradecanoyllipoteichoic acid (n=24), linked, N-acetyl-D-glucosamine  (cytosol)
   Genes: DMR_RS02300

178. FACOAL170(anteiso), EC 6.2.1.3
   ATP + CoA + fa12 => PPi + AMP + fa12coa  (cytosol)
   Genes: DMR_RS22165 and DMR_RS09260 and DMR_RS04405

179. Protein biosynthesis
   => Protein biosynthesis  (cytosol)
   Genes: DMR_RS00140 and DMR_RS09780 and DMR_RS15025 and DMR_RS14975 and DMR_RS05650 and DMR_RS05695 and DMR_RS05675 and DMR_RS09530 and DMR_RS05645 and DMR_RS18670 and DMR_RS06830 and DMR_RS05625 and DMR_RS20385 and DMR_RS10550 and DMR_RS00135 and DMR_RS18065 and DMR_RS18745 and DMR_RS05710 and DMR_RS05665 and DMR_RS08125 and DMR_RS18665 and DMR_RS16405 and DMR_RS05615 and DMR_RS14885 and DMR_RS00830 and DMR_RS19020 and DMR_RS05605 and DMR_RS05565 and DMR_RS18780 and DMR_RS02290 and DMR_RS05580 and DMR_RS09875 and DMR_RS09865 and DMR_RS05660 and DMR_RS14890 and DMR_RS05590 and DMR_RS17770 and DMR_RS07630 and DMR_RS12940 and DMR_RS05635 and DMR_RS15155 and DMR_RS05600 and DMR_RS05700 and DMR_RS05630 and DMR_RS04805 and DMR_RS11125 and DMR_RS04785 and DMR_RS11055 and DMR_RS14920 and DMR_RS01705 and DMR_RS07090 and DMR_RS04800 and DMR_RS05620 and DMR_RS05640 and DMR_RS18770 and DMR_RS05595 and DMR_RS05560 and DMR_RS08130 and DMR_RS16385 and DMR_RS04810 and DMR_RS05585 and DMR_RS12945 and DMR_RS00150 and DMR_RS09870 and DMR_RS04795 and DMR_RS05670 and DMR_RS03890 and DMR_RS05610 and DMR_RS07085 and DMR_RS14895 and DMR_RS05690 and DMR_RS14580 and DMR_RS02110 and DMR_RS05655 and DMR_RS12950

180. Adenosine 3',5'-bisphosphate 3'-phosphohydrolase, EC 3.1.3.7
   H2O + Adenosine 3-5-bisphosphate => Phosphate + AMP  (cytosol)
   Genes: DMR_RS00255
   KEGG R00188

181. ATP:D-fructose 6-phosphotransferase, EC 2.7.1.1, 2.7.1.4
   ATP + D-Fructose <=> ADP + H+ + D-fructose-6-phosphate  (cytosol)
   Genes: DMR_RS20250
   KEGG R00760

182. D-glucose-6-phosphate aldose-ketose-isomerase, EC 5.3.1.9
   D-glucose-6-phosphate <=> D-fructose-6-phosphate  (cytosol)
   Genes: DMR_RS10890
   KEGG R00771

183. 2-Acetolactate methylmutase, EC 5.4.99.3
   ALCTT <=> 2-Oxo-3-hydroxyisovalerate  (cytosol)
   Genes: DMR_RS10380
   KEGG R03052

184. 3-Oxooctodecanoyl-ACP:malonyl-[acyl-carrier-protein] C-acyltransferase (decarboxylating), EC 2.3.1.0
   hexadecanoyl-acp + Malonyl-acyl-carrierprotein- => CO2 + ACP + 3-Oxooctodecanoyl-ACP  (cytosol)
   Genes: DMR_RS18805 and DMR_RS18790

185. 3-Hydroxyoctodecanoyl-ACP:NADP+ oxidoreductase, EC 1.1.1.0
   NADPH + H+ + 3-Oxooctodecanoyl-ACP <=> NADP + 3-Hydroxyoctodecanoyl-ACP  (cytosol)
   Genes: DMR_RS17740 and DMR_RS18795

186. rxn04132
   H2O + 5-Hydroxyisourate => CO2 + H+ + (R)-Allantoin  (cytosol)
   KEGG R06063

187. anteisopentadecanoyl-lipoteichoic acid synthesis (n=24), linked, unsubstituted, EC 2.7.8.12
   24 CDPglycerol + Diglucosyl-1,2 dianteisopentadecanoylglycerol <=> 24 CMP + 24 H+ + Anteisopentadecanoyllipoteichoic acid (n=24), linked, unsubstituted  (cytosol)
   Genes: DMR_RS22150

188. anteisopentadecanoyl-lipoteichoic acid synthesis (n=24), linked, N-acetylglucosamine substituted, EC 2.7.8.-
   24 UDP-N-acetylglucosamine + Anteisopentadecanoyllipoteichoic acid (n=24), linked, unsubstituted <=> 24 UDP + Anteisopentadecanoyllipoteichoic acid (n=24), linked, N-acetyl-D-glucosamine  (cytosol)
   Genes: DMR_RS02300

189. anteisoheptadecanoyl-lipoteichoic acid synthesis (n=24), linked, unsubstituted, EC 2.7.8.12
   24 CDPglycerol + Diglucosyl-1,2 dianteisoheptadecanoylglycerol <=> 24 CMP + 24 H+ + Anteisoheptadecanoyllipoteichoic acid (n=24), linked, unsubstituted  (cytosol)
   Genes: DMR_RS22150

190. anteisoheptadecanoyl-lipoteichoic acid synthesis (n=24), linked, N-acetylglucosamine substituted, EC 2.7.8.-
   24 UDP-N-acetylglucosamine + Anteisoheptadecanoyllipoteichoic acid (n=24), linked, unsubstituted <=> 24 UDP + Anteisoheptadecanoyllipoteichoic acid (n=24), linked, N-acetyl-D-glucosamine  (cytosol)
   Genes: DMR_RS02300

191. FACOAL140(ISO), EC 6.2.1.3
   ATP + CoA + fa1 => PPi + AMP + fa1coa  (cytosol)
   Genes: DMR_RS22165 and DMR_RS09260 and DMR_RS04405

192. 4-methyl-trans-pent-2-enoyl-ACP:NAD+ oxidoreductase (A-specific), EC 1.3.1.0
   NADH + H+ + 4-methyl-trans-pent-2-enoyl-ACP => NAD + 4-methyl-pentanoyl-ACP  (cytosol)
   Genes: DMR_RS12600

193. 4-methyl-pentanoyl-ACP:malonyl-[acyl-carrier-protein] C-acyltransferase (decarboxylating), EC 2.3.1.0
   Malonyl-acyl-carrierprotein- + 4-methyl-pentanoyl-ACP => CO2 + ACP + 6-methyl-3-oxo-heptanoyl-ACP  (cytosol)
   Genes: DMR_RS18805 and DMR_RS18790

194. 6-methyl-3-oxo-heptanoyl-ACP:NADP+ oxidoreductase, EC 1.1.1.0
   NADPH + H+ + 6-methyl-3-oxo-heptanoyl-ACP <=> NADP + 6-methyl-3-hydroxy-heptanoyl-ACP  (cytosol)
   Genes: DMR_RS17740 and DMR_RS18795

195. 12-methyl-trans-tridec-2-enoyl-ACP:NAD+ oxidoreductase (A-specific), EC 1.3.1.0
   NADH + H+ + 12-methyl-trans-tridec-2-enoyl-ACP => NAD + 12-methyl-tridecanoyl-ACP  (cytosol)
   Genes: DMR_RS12600

196. 12-methyl-tridecanoyl-ACP:malonyl-[acyl-carrier-protein] C-acyltransferase (decarboxylating), EC 2.3.1.0
   Malonyl-acyl-carrierprotein- + 12-methyl-tridecanoyl-ACP => CO2 + ACP + 14-methyl-3-oxo-pentadecanoyl-ACP  (cytosol)
   Genes: DMR_RS18805 and DMR_RS18790

197. 14-methyl-3-oxo-pentadecanoyl-ACP:NADP+ oxidoreductase, EC 1.1.1.0
   NADPH + H+ + 14-methyl-3-oxo-pentadecanoyl-ACP <=> NADP + 14-methyl-3-hydroxy-pentadecanoyl-ACP  (cytosol)
   Genes: DMR_RS17740 and DMR_RS18795

198. Glycerone phosphate phosphohydrolase (alkaline optimum), EC 3.1.3.1, 3.1.3.2
   H2O + Glycerone-phosphate => Phosphate + Glycerone  (cytosol)
   Genes: DMR_RS04130
   KEGG R01010

199. glycerol-3-phosphate: acyl-coa acyltransferase (16:0), EC 2.3.1.15
   H+ + Glycerol-3-phosphate + Palmitoyl-CoA => CoA + 1-hexadecanoyl-sn-glycerol 3-phosphate  (cytosol)
   Genes: DMR_RS18785 and DMR_RS01445

200. palmitoyl-1-acylglycerol-3-phosphate O-acyltransferase, EC 2.3.1.51
   Palmitoyl-CoA + 1-hexadecanoyl-sn-glycerol 3-phosphate => CoA + 1,2-dihexadecanoyl-sn-glycerol 3-phosphate  (cytosol)
   Genes: DMR_RS17785

201. FACOAL170(ISO), EC 6.2.1.3
   ATP + CoA + fa11 => PPi + AMP + fa11coa  (cytosol)
   Genes: DMR_RS22165 and DMR_RS09260 and DMR_RS04405

202. isopentadecanoyl-lipoteichoic acid synthesis (n=24), linked, unsubstituted, EC 2.7.8.12
   24 CDPglycerol + Diglucosyl-1,2 diisopentadecanoylglycerol <=> 24 CMP + 24 H+ + Isopentadecanoyllipoteichoic acid (n=24), linked, unsubstituted  (cytosol)
   Genes: DMR_RS22150

203. isopentadecanoyl-lipoteichoic acid synthesis (n=24), linked, N-acetylglucosamine substituted, EC 2.7.8.-
   24 UDP-N-acetylglucosamine + Isopentadecanoyllipoteichoic acid (n=24), linked, unsubstituted <=> 24 UDP + Isopentadecanoyllipoteichoic acid (n=24), linked, N-acetyl-D-glucosamine  (cytosol)
   Genes: DMR_RS02300

204. FACOAL150(ISO), EC 6.2.1.3
   ATP + CoA + fa3 => PPi + AMP + fa3coa  (cytosol)
   Genes: DMR_RS22165 and DMR_RS09260 and DMR_RS04405

205. Dihydrolipoamide:NAD+ oxidoreductase, EC 1.8.1.4
   NAD + Dihydrolipoamide <=> NADH + H+ + Lipoamide  (cytosol)
   Genes: DMR_RS15235
   KEGG R01698

206. 8-methyl-trans-non-2-enoyl-ACP:NAD+ oxidoreductase (A-specific), EC 1.3.1.0
   NADH + H+ + 8-methyl-trans-non-2-enoyl-ACP => NAD + 8-methyl-nonanoyl-ACP  (cytosol)
   Genes: DMR_RS12600

207. 8-methyl-nonanoyl-ACP:malonyl-[acyl-carrier-protein] C-acyltransferase (decarboxylating), EC 2.3.1.0
   Malonyl-acyl-carrierprotein- + 8-methyl-nonanoyl-ACP => CO2 + ACP + 10-methyl-3-oxo-undecanoyl-ACP  (cytosol)
   Genes: DMR_RS18805 and DMR_RS18790

208. 10-methyl-3-oxo-undecanoyl-ACP:NADP+ oxidoreductase, EC 1.1.1.0
   NADPH + H+ + 10-methyl-3-oxo-undecanoyl-ACP <=> NADP + 10-methyl-3-hydroxy-undecanoyl-ACP  (cytosol)
   Genes: DMR_RS17740 and DMR_RS18795

209. myristoyl-lipoteichoic acid synthesis (n=24), linked, unsubstituted, EC 2.7.8.12
   24 CDPglycerol + Diglucosyl-1,2 dimyristoylglycerol <=> 24 CMP + 24 H+ + Myristoyllipoteichoic acid (n=24), linked, unsubstituted  (cytosol)
   Genes: DMR_RS22150

210. myristoyl-lipoteichoic acid synthesis (n=24), linked, N-acetylglucosamine substituted, EC 2.7.8.-
   24 UDP-N-acetylglucosamine + Myristoyllipoteichoic acid (n=24), linked, unsubstituted <=> 24 UDP + Myristoyllipoteichoic acid (n=24), linked, N-acetyl-D-glucosamine  (cytosol)
   Genes: DMR_RS02300

211. 1,4-alpha-glucan-branching enzyme
   Phosphate + Glycogen <=> Glucose-1-phosphate + glycogen(n-1)  (cytosol)
   Genes: DMR_RS21575 and DMR_RS02030 and DMR_RS00215

212. CDP-glycerol:poly(glycerophosphate) glycerophosphotransferase, EC 2.7.8.12
   45 CDPglycerol + N-Acetyl-beta-D-mannosaminyl-1,4-N-acetyl-D- glucosaminyldiphosphoundecaprenol <=> 45 CMP + 45 H+ + Prenol-45n teichoic acid  (cytosol)
   Genes: DMR_RS22150

213. rxn04133
   H2O + 5-Hydroxyisourate => CO2 + H+ + Allantoin  (cytosol)
   KEGG R06064

214. palmitoyl-lipoteichoic acid synthesis (n=24), linked, unsubstituted, EC 2.7.8.12
   24 CDPglycerol + Diglucosyl-1,2 dipalmitoylglycerol <=> 24 CMP + 24 H+ + Palmitoyllipoteichoic acid (n=24), linked, unsubstituted  (cytosol)
   Genes: DMR_RS22150

215. palmitoyl-lipoteichoic acid synthesis (n=24), linked, N-acetylglucosamine substituted, EC 2.7.8.-
   24 UDP-N-acetylglucosamine + Palmitoyllipoteichoic acid (n=24), linked, unsubstituted <=> 24 UDP + Palmitoyllipoteichoic acid (n=24), linked, N-acetyl-D-glucosamine  (cytosol)
   Genes: DMR_RS02300

216. protein-dithiol:NADP+ oxidoreductase, EC 1.8.1.8
   NADP + Protein dithiol <=> NADPH + H+ + Protein disulfide  (cytosol)
   Genes: DMR_RS21165
   KEGG R03914

217. Cystathionine L-homocysteine-lyase (deaminating), EC 4.4.1.8
   H2O + Cystathionine => NH3 + Pyruvate + Homocysteine  (cytosol)
   Genes: DMR_RS17390
   KEGG R01285

218. trans-Octodec-2-enoyl-ACP:NAD+ oxidoreductase (A-specific), EC 1.3.1.0
   NADH + H+ + trans-Octodec-2-enoyl-ACP => NAD + Octodecanoyl-ACP  (cytosol)
   Genes: DMR_RS12600

219. 2-Methylpropanoyl-CoA:oxygen 2,3-oxidoreductase, EC 1.3.99.2
   O2 + 2 Isobutyryl-CoA => 2 H2O + 2 Methacrylyl-CoA  (cytosol)
   Genes: DMR_RS20090

220. 2-octaprenyl-6-methoxyphenol hydroxylase
   O2 + 2-Octaprenyl-6-methoxyphenol => H2O + 2-Octaprenyl-6-methoxy-1,4-benzoquinone  (cytosol)

221. 4-hydroxy-benzyl-alcohol dehydrogenase
   NAD + 4-Hydroxy-benzylalcohol => NADH + H+ + p-Hydroxybenzaldehyde  (cytosol)

222. sulphite reductase, EC 1.8.7.1
   6 H+ + Sulfite + 3 Reducedferredoxin => 3 H2O + H2S + 3 Oxidizedferredoxin  (cytosol)

223. 2-octaprenylphenol hydroxylase
   O2 + 2 2-Octaprenylphenol => 2 2-Octaprenyl-6-hydroxyphenol  (cytosol)

224. rxn12008, EC 2.5.1.-
   Isopentenyldiphosphate + all-trans-Heptaprenyl diphosphate => PPi + H+ + Farnesylfarnesylgeraniol  (cytosol)
   KEGG R05611

225. menaquinone biosynthesis protein-related, EC 2.5.1.64, 4.1.1.71, 4.1.3.-
   2-Oxoglutarate + H+ + Isochorismate => CO2 + Pyruvate + SHCHC  (cytosol)

226. peptide-methionine:thioredoxin-disulfide S-oxidoreductase, EC 1.8.4.12
   H2O + trdox + Peptide-L-methionine <=> trdrd + Peptide-L-methionine (R)-S-oxide  (cytosol)
   Genes: DMR_RS06075
   KEGG R07607

227. hydrogen peroxide reductase (thioredoxin), EC 1.11.1.-
   H2O2 + trdrd => 2 H2O + trdox  (cytosol)
   Genes: DMR_RS20940 and DMR_RS17505 and DMR_RS10280

228. S-Adenosyl-L-methionine hydrolase, EC 3.3.1.2
   H+ + 5-Methylthioadenosine + L-Homoserine => H2O + S-Adenosyl-L-methionine  (cytosol)
   KEGG R00175

229. Spermidine synthase
   S-Adenosyl-L-methionine + Putrescine => CO2 + 5-Methylthioadenosine + Spermidine  (cytosol)